# Glyoxylate and dicarboxylate metabolism - Campylobacter jejuni subsp. doylei 269.97
KEGG pathway cjd00630
Organism: Campylobacter jejuni subsp. doylei 269.97 (Prokaryotes > Bacteria > Campylobacterota > Campylobacter)
Projected from a reference pathway through KEGG orthologs, so not all of it need apply to this organism.
Class: Metabolism > Carbohydrate metabolism

Glyoxylate cycle (module M00012, partly present)
1. Acetyl-CoA + Oxaloacetate <=> Citrate. Citrate + CoA <=> Acetyl-CoA + H2O + Oxaloacetate (R00351, EC 2.3.3.1). Catalysed by citrate synthase: gltA (JJD26997_2055).
2. Citrate <=> cis-Aconitate. Citrate <=> cis-Aconitate + H2O (R01325, EC 4.2.1.3). Catalysed by aconitate hydratase 2 / 2-methylisocitrate dehydratase: acnB (JJD26997_0985), acnB (JJD26997_1179).
3. cis-Aconitate <=> Isocitrate. Isocitrate <=> cis-Aconitate + H2O (R01900, EC 4.2.1.3). Catalysed by aconitate hydratase 2 / 2-methylisocitrate dehydratase: acnB.
4. Isocitrate => Glyoxylate. Reaction R00479. No gene is listed for this step.
5. Acetyl-CoA + Glyoxylate => (S)-Malate. Reaction R00472 or R00473 then R10612. No gene is listed for this step.
6. (S)-Malate <=> Oxaloacetate. (S)-Malate + NAD+ <=> Oxaloacetate + NADH + H+ (R00342, EC 1.1.1.37). Catalysed by malate dehydrogenase: mdh (JJD26997_1398).

Further reactions
2-Phosphoglycolate => Glycolate. 2-Phosphoglycolate + H2O <=> Glycolate + Orthophosphate (R01334, EC 3.1.3.18). Catalysed by phosphoglycolate phosphatase: JJD26997_0492, JJD26997_1824.
Glycolate + Oxygen <=> Glyoxylate + Hydrogen peroxide (R00475, EC 1.1.3.15). Catalysed by glycolate dehydrogenase FAD-linked subunit: glcD (JJD26997_0517); glycolate dehydrogenase iron-sulfur subunit: JJD26997_0798.
Hydrogen peroxide => Oxygen. 2 Hydrogen peroxide <=> Oxygen + 2 H2O (R00009, EC 1.11.1.6). Catalysed by catalase: katA (JJD26997_0265).
Glycine => L-Serine. 5,10-Methylenetetrahydrofolate + Glycine + H2O <=> Tetrahydrofolate + L-Serine (R00945, EC 2.1.2.1). Catalysed by glycine hydroxymethyltransferase: glyA (JJD26997_1555).
Formate <=> CO2. Formate + NAD+ <=> H+ + CO2 + NADH (R00519, EC 1.17.1.9). Catalysed by formate dehydrogenase iron-sulfur subunit: fdhB (JJD26997_1862); formate dehydrogenase subunit gamma: fdhC (JJD26997_1861).
Glycolaldehyde <=> Glycolate. Glycolaldehyde + NAD+ + H2O <=> Glycolate + NADH + H+ (R01333, EC 1.2.1.21). Catalysed by lactaldehyde dehydrogenase / glycolaldehyde dehydrogenase: aldA (JJD26997_1445).
Glycolate => Glyoxylate. Glycolate + Acceptor <=> Glyoxylate + Reduced acceptor (R00476, EC 1.1.99.14). Catalysed by glycolate dehydrogenase FAD-linked subunit: glcD; glycolate dehydrogenase iron-sulfur subunit: JJD26997_0798.
L-Glutamate => L-Glutamine. ATP + L-Glutamate + Ammonia <=> ADP + Orthophosphate + L-Glutamine (R00253, EC 6.3.1.2). Catalysed by glutamine synthetase: glnA (JJD26997_1307).
Acetate => Acetyl-CoA. ATP + Acetate + CoA <=> AMP + Diphosphate + Acetyl-CoA (R00235, EC 6.2.1.1). Catalysed by acetyl-CoA synthetase: acs (JJD26997_1889).
4-Hydroxy-2-oxoglutarate <=> Pyruvate + Glyoxylate (R00470, EC 4.1.3.42). Catalysed by 2-dehydro-3-deoxyphosphogluconate aldolase / (4S)-4-hydroxy-2-oxoglutarate aldolase: JJD26997_1272.
N-Formylderivatives => Formate. 10-Formyltetrahydrofolate + H2O <=> Formate + Tetrahydrofolate (R00944, EC 3.5.1.10). Catalysed by formyltetrahydrofolate deformylase: purU (JJD26997_1220).

Compounds on the reference map, across all species
Oxygen; CO2; Ammonia; Pyruvate; Acetyl-CoA; L-Glutamate; 2-Oxoglutarate; Hydrogen peroxide; Acetate; Oxaloacetate; Glycine; Succinate; Glyoxylate; Formate; L-Glutamine; L-Serine; Succinyl-CoA; Propanoyl-CoA; Glycerone phosphate; Butanoyl-CoA; (S)-Malate; Citrate; Glycolate; Hydroxypyruvate; 3-Phospho-D-glycerate; Oxalate; D-Glycerate; Glycolaldehyde; Isocitrate; Oxalyl-CoA; Acetoacetyl-CoA; cis-Aconitate; meso-Tartaric acid; 2-Phospho-D-glycerate; (S)-Methylmalonyl-CoA; Formyl-CoA; Crotonoyl-CoA; Pentanoyl-CoA; (R,R)-Tartaric acid; Dihydroxyfumarate; 2-Phosphoglycolate; 4-Hydroxy-2-oxoglutarate; 2-Hydroxy-3-oxopropanoate; D-Ribulose 1,5-bisphosphate; (R)-Methylmalonyl-CoA; Ethylene glycol; Mesaconate; 3-Ethylmalate; 3-Oxalomalate; 3-Propylmalate; Formyl phosphate; 2-Hydroxy-3-oxoadipate; 2-Hydroxy-3-oxosuccinate; trans-2,3-Epoxysuccinate; (R)-3-Hydroxybutanoyl-CoA; L-threo-3-Methylaspartate; L-Malyl-CoA; L-erythro-3-Methylmalyl-CoA; 2-Methylfumaryl-CoA; N-Formylderivatives; (2S)-Ethylmalonyl-CoA; (2S)-Methylsuccinyl-CoA; (2R)-Ethylmalonyl-CoA; D-Ribulose 1-phosphate

Related pathways
Glycolysis / Gluconeogenesis; Citrate cycle (TCA cycle); Pentose phosphate pathway; Purine metabolism; Alanine, aspartate and glutamate metabolism; Glycine, serine and threonine metabolism; Pyruvate metabolism; Carbon fixation by Calvin cycle; Vitamin B6 metabolism; Nitrogen metabolism
